1,2-dichloroethane degradation in Enterobacter hormaechei
Subsystem of Enterobacter-Hormaechei (paromita98/RECONSTRUCTION-OF-GENOME-SCALE-METABOLIC-MODEL), a genome-scale metabolic model of Enterobacter hormaechei. It holds 3 reactions and 14 genes.

reaction | equation | compartment | EC | gene rule | PMID
Acetaldehyde:NADP+ oxidoreductase | H2O + NADP + Acetaldehyde → 2 H+ + NADPH + Acetate | cytosol | 1.2.1.4 | NZ_CP035385_1_1187031_1185580 or NZ_CP035385_1_2208877_2210373 or NZ_CP035385_1_2261572_2263008 or NZ_CP035385_1_2338195_2339535 or NZ_CP035385_1_2487353_2485905 or NZ_CP035385_1_3870163_3868730 or NZ_CP035385_1_4301117_4299681 or NZ_CP035385_1_4646031_4644496 or NZ_CP035385_1_571704_573062 or NZ_CP035385_1_590638_589175 | -
6-Oxohexanoate:NADP oxidoreductase | H2O + NADP + 6-Oxohexanoate ⇌ 2 H+ + NADPH + Adipate | cytosol | 1.2.1.4 | NZ_CP035385_1_1187067_1185586 or NZ_CP035385_1_2208877_2210373 or NZ_CP035385_1_2261572_2263008 or NZ_CP035385_1_2338195_2339535 or NZ_CP035385_1_2487326_2485905 or NZ_CP035385_1_3870157_3868727 or NZ_CP035385_1_4301117_4299681 or NZ_CP035385_1_4646031_4644496 or NZ_CP035385_1_571665_573062 or NZ_CP035385_1_590638_589175 | -
Chloroacetic acid halidohydrolase | H2O + Chloroacetic acid ⇌ H+ + Glycolate + Cl- | cytosol | 3.8.1.2 | - | -

Genes: NZ_CP035385_1_1187031_1185580, NZ_CP035385_1_2208877_2210373, NZ_CP035385_1_2261572_2263008, NZ_CP035385_1_2338195_2339535, NZ_CP035385_1_2487353_2485905, NZ_CP035385_1_3870163_3868730, NZ_CP035385_1_4301117_4299681, NZ_CP035385_1_4646031_4644496, NZ_CP035385_1_571704_573062, NZ_CP035385_1_590638_589175, NZ_CP035385_1_1187067_1185586, NZ_CP035385_1_2487326_2485905, NZ_CP035385_1_3870157_3868727, NZ_CP035385_1_571665_573062